Glutamate metabolism in Bacillus cereus MC118
Subsystem of AGORA2 Bacillus cereus MC118, a genome-scale metabolic model of Bacillus cereus MC118, version 2.01. It holds 15 reactions and 25 genes.

- 1-Pyrroline-5-carboxylate + 2 H2O + NAD+ => L-glutamate + H+ + NADH in the cytosol. 1-pyrroline-5-carboxylate dehydrogenase (EC 1.5.1.12), encoded by II1_RS20205. MetaNetX MNXR69619.
- ATP + L-glutamate + H+ <=> ADP + L-Glutamyl 1-phosphate in the cytosol. ATP:L-glutamate 1-phosphotransferase, encoded by WP_002159913.1 or II1_RS13045.
- ATP + L-glutamate + Ammonium => ADP + L-glutamine + H+ + phosphate in the cytosol. Glutamine Synthetase (EC 6.3.1.2), encoded by 1053218.3.1817_18.peg. Rhea 16172; KEGG R00253; MetaNetX MNXR100024.
- L-glutamine + H2O => L-glutamate + Ammonium in the cytosol. glutaminase (EC 1.4.1.13, 1.4.7.1, 3.5.1.2, 3.5.1.38, 4.3.3.6, 6.3.4.2, 6.3.5.2, 6.3.5.4, 6.3.5.5), encoded by 1053218.3.2383.peg. Rhea 15892; KEGG R00256; MetaNetX MNXR100030.
- L-glutamate + H+ => 4-Aminobutanoate + CO2 in the cytosol. Glutamate Decarboxylase (EC 4.1.1.15), encoded by WP_002159644.1 or WP_016100339.1 or II1_RS08415. Rhea 17788; KEGG R00261; MetaNetX MNXR95942.
- 4-Aminobutanoate + 2-Oxoglutarate => L-glutamate + Succinic semialdehyde in the cytosol. 4-aminobutyrate transaminase (EC 2.6.1.19), encoded by II1_RS11505 or II1_RS26695 or II1_RS05500.
- L-glutamate + H2O + NAD+ => 2-Oxoglutarate + H+ + NADH + Ammonium in the cytosol. glutamate dehydrogenase (NAD) (EC 1.4.1.4), encoded by 1053218.3.3024_6.peg. MetaNetX MNXR82979.
- 2-Oxoglutarate + D-alanine <=> D-Glutamate + Pyruvate in the cytosol. D-alanine transaminase (EC 2.6.1.21), encoded by (II1_RS10175 or II1_RS18150) or (WP_002158000.1 or WP_002159840.1). MetaNetX MNXR629.
- D-Glutamate <=> 5-Oxo-D-proline + H2O in the cytosol. D-Glutamate hydro-lyase (cyclizing), encoded by II1_RS03875 or WP_002160369.1.
- D-Glutamate + H2O + O2 => 2-Oxoglutarate + Hydrogen peroxide + Ammonium in the cytosol. D-Glutamate(D-aspartate):oxygen oxidoreductase (deaminating), encoded by WP_002161487.1.
- L-glutamate + H2O + NADP+ <=> 2-Oxoglutarate + H+ + NADPH + Ammonium in the cytosol. glutamate dehydrogenase (NADP) (EC 1.4.1.4), encoded by 1053218.3.3024_2.peg. MetaNetX MNXR82980.
- 2 L-glutamate + NADP+ <=> 2-Oxoglutarate + L-glutamine + H+ + NADPH in the cytosol. L-Glutamate:NADP+ oxidoreductase (transaminating) (EC 1.4.1.13), encoded by unknown gene and (II1_RS12505 or II1_RS08080). MetaNetX MNXR31609.
- 2-Oxoglutarate + L-glutamine + H+ + NADH => 2 L-glutamate + NAD+ in the cytosol. glutamate synthase (NADH2) (EC 1.4.1.13), encoded by 1053218.3.2354_1.peg. MetaNetX MNXR31608.
- D-Glutamate <=> L-glutamate in the cytosol. glutamate racemase (EC 5.1.1.3), encoded by 1053218.3.1738.peg or 1053218.3.2738.peg. MetaNetX MNXR31606.
- L-Glutamate 5-semialdehyde + H2O + NAD+ => L-glutamate + 2 H+ + NADH in the cytosol. 1-pyrroline-5-carboxylate dehydrogenase (EC 1.5.1.12), encoded by II1_RS20205. MetaNetX MNXR32297.

Genes: II1_RS11505, II1_RS26695, II1_RS05500, II1_RS10175, II1_RS18150, WP_002158000.1, WP_002159840.1, WP_002159913.1, II1_RS13045, 1053218.3.1817_18.peg, WP_002159644.1, WP_016100339.1, II1_RS08415, 1053218.3.3024_6.peg, 1053218.3.3024_2.peg, II1_RS03875, WP_002160369.1, 1053218.3.2383.peg, WP_002161487.1, II1_RS12505, II1_RS08080, 1053218.3.1738.peg, 1053218.3.2738.peg, 1053218.3.2354_1.peg, II1_RS20205